ABC transporters - Leishmania sp. Ghana 2012 LV757
KEGG pathway leis02010
Organism: Leishmania sp. Ghana 2012 LV757 (Eukaryotes > Protists > Euglenozoa > Kinetoplasts)
Derived from the reference map by orthology, which does not show that the pathway is active here.
Class: Environmental Information Processing > Membrane transport

Genes
GH5_06688 (94181980): ATP-binding cassette, subfamily A (ABC1), member 3 [K05643]
GH5_04260 (94179704): ATP-binding cassette, subfamily B (MDR/TAP), member 10 [K05657]
GH5_01849 (94177403): ATP-binding cassette, subfamily B (MDR/TAP), member 1 [K05658; EC 7.6.2.2]
GH5_05300 (94180680): ATP-binding cassette, subfamily B (MDR/TAP), member 1 [K05658; EC 7.6.2.2]
GH5_06345 (94181656): ATP-binding cassette, subfamily B (MDR/TAP), member 1 [K05658; EC 7.6.2.2]
GH5_02396 (94177912): ATP-binding cassette, subfamily D (ALD), member 3 [K05677; EC 7.6.2.4]
GH5_00315 (94175963): ATP-binding cassette, subfamily G (WHITE), member 2 [K05681]
